AGORA2 Streptococcus mutans NCTC 11060: Lipopolysaccharide biosynthesis
Organism: Streptococcus mutans NCTC 11060
4 reactions and 6 genes.

1. glucosyltransferase III (LPS core synthesis), EC 2.4.1.-
   glucosyl-galactosyl-glucosyl-inner core oligosaccharide lipid A + UDPglucose → glucosyl-glucosyl-galactosyl-glucosyl-inner core oligosaccharide lipid A + proton + UDP  (cytosol)
   Genes: D821_RS05030

2. Glucosyltransferase IV, reversible, EC 2.4.1.-
   hydrogenphosphate + Sucrose ⇌ D-Fructose + D-Glucose 1-phosphate  (cytosol)
   Genes: WP_002266725.1 or D821_RS05700

3. 3-deoxy-manno-octulosonate cytidylyltransferase, EC 2.7.7.38
   CTP + 3-Deoxy-D-manno-2-octulosonate → CMP-3-deoxy-D-manno-octulosonate + Diphosphate  (cytosol)
   Genes: D821_RS01700 or I6L88_RS00795 [WP_002263519.1]

4. dTDP-4-dehydrorhamnose reductase, reversible, EC 1.1.1.133
   dTDP-4-dehydro-6-deoxy-L-mannose(2-) + proton + Nicotinamide adenine dinucleotide phosphate - reduced ⇌ dTDP-L-rhamnose + Nicotinamide adenine dinucleotide phosphate  (cytosol)
   Genes: D821_RS05965 or D821_RS05965

Genes: D821_RS05030, WP_002266725.1, D821_RS05700, D821_RS01700, I6L88_RS00795, D821_RS05965